One subsystem of AGORA2 Lactobacillus casei 21 1, a genome-scale metabolic model of Lactobacillus casei 21 1, version 2.01: 12 reactions and 26 genes.
Reactions are grouped by the subsystem they have in other AGORA2 strains.

1. L-Arginine:glycine amidinotransferase
   4-Aminobutanoate + L-arginine ⇌ 4-Guanidinobutanoate + Ornithine  (cytoplasm)
   Genes: LCA211_RS02015 or WP_003568020.1

2. ornithine cyclodeaminase, EC 4.3.1.12
   Ornithine → Ammonium + L-proline  (cytoplasm)
   Genes: 1051651.3.441.peg
   MetaNetX MNXR83536

3. L-ProlineNADP+ 5-oxidoreductase, EC 1.5.1.2
   Nicotinamide adenine dinucleotide phosphate + L-proline ⇌ 1-Pyrroline-5-carboxylate + 2 proton + Nicotinamide adenine dinucleotide phosphate - reduced  (cytoplasm)
   Genes: LCA211_RS06460 or WP_003566103.1
   MetaNetX MNXR7299

4. L-ProlineNAD+ 5-Oxidoreductase, EC 1.5.1.2, 1.5.99.8
   Nicotinamide adenine dinucleotide + L-proline → 1-Pyrroline-5-carboxylate + 2 proton + Nicotinamide adenine dinucleotide - reduced  (cytoplasm)
   Genes: LCA211_RS06460 or WP_003566103.1
   Rhea 14108; KEGG R01248; MetaNetX MNXR102303

5. ornithine transacetylase, EC 2.3.1.35
   N(2)-acetyl-L-ornithine + L-glutamate ⇌ N-acetyl-L-glutamate(2-) + Ornithine  (cytoplasm)
   Genes: 1051651.3.1215_17.peg or 1051651.3.1813_17.peg or 1051651.3.1814_17.peg
   MetaNetX MNXR32051

6. L-Erythro-4-Hydroxyglutamate:2-Oxoglutarate Aminotransferase, EC 2.6.1.1
   2-Oxoglutarate + erythro-4-hydroxy-L-glutamate(1-) → 4-hydroxy-2-oxoglutarate(2-) + L-glutamate  (cytoplasm)
   Genes: WP_003568865.1 or WP_003571143.1 or WP_003565617.1 or LCA211_RS12610 or LCA211_RS07965
   MetaNetX MNXR33771

7. 2-dehydro-3-deoxy-phosphogluconate aldolase, EC 4.1.2.14
   4-hydroxy-2-oxoglutarate(2-) ⇌ glyoxylate + Pyruvate  (cytoplasm)
   Genes: ((LCA211_RS02270 or WP_003572305.1 or LCA211_RS00650 or LCA211_RS02475 or LCA211_RS02470 or LCA211_RS13890) and (LCA211_RS02470 or WP_003571773.1 or LCA211_RS13890 or LCA211_RS02055 or WP_003572305.1 or LCA211_RS02475 or LCA211_RS00650)) or LCA211_RS02475 or LCA211_RS00650 or LCA211_RS02055 or WP_003572305.1 or LCA211_RS13890 or LCA211_RS02470 or WP_003571773.1
   MetaNetX MNXR1487

8. glutamate 5-kinase, EC 2.7.2.11
   ATP + L-glutamate → ADP + L-Glutamate 5-phosphate  (cytoplasm)
   Genes: 1051651.3.2437.peg
   MetaNetX MNXR32778

9. Glutamate-5-semialdehyde dehydrogenase, reversible, EC 1.2.1.41
   L-Glutamate 5-phosphate + proton + Nicotinamide adenine dinucleotide phosphate - reduced ⇌ L-Glutamate 5-semialdehyde + Nicotinamide adenine dinucleotide phosphate + hydrogenphosphate  (cytoplasm)
   Genes: 1051651.3.2436.peg
   MetaNetX MNXR2454

10. gamma-glutamyl-gamma aminobutyric acid dehydrogenase, EC 1.2.1.-
   gamma-glutamyl-gamma-butyraldehyde + Water + Nicotinamide adenine dinucleotide phosphate ⇌ gamma-glutamyl-gamma aminobutyric acid + 2 proton + Nicotinamide adenine dinucleotide phosphate - reduced  (cytoplasm)
   Genes: WP_003562670.1 or LCA211_RS13670
   MetaNetX MNXR2598

11. Gamma-glutamyl-gamma aminobutyric acid dehydrogenase, NAD, EC 1.2.1.-
   gamma-glutamyl-gamma-butyraldehyde + Water + Nicotinamide adenine dinucleotide ⇌ gamma-glutamyl-gamma aminobutyric acid + 2 proton + Nicotinamide adenine dinucleotide - reduced  (cytoplasm)
   Genes: WP_003562670.1 or LCA211_RS13670
   MetaNetX MNXR85589

12. methylthioadenosine nucleosidase, EC 3.2.2.16
   5-Methylthioadenosine + Water → 5-Methylthio-D-ribose + Adenine  (cytoplasm)
   Genes: LCA211_RS08605 and LCA211_RS08605
   MetaNetX MNXR3638

Genes: LCA211_RS02015, WP_003568020.1, LCA211_RS02270, WP_003572305.1, LCA211_RS00650, LCA211_RS02475, LCA211_RS02470, LCA211_RS13890, WP_003571773.1, LCA211_RS02055, WP_003568865.1, WP_003571143.1, WP_003565617.1, LCA211_RS12610, LCA211_RS07965, 1051651.3.2436.peg, WP_003562670.1, LCA211_RS13670, 1051651.3.2437.peg, LCA211_RS08605, 1051651.3.441.peg, 1051651.3.1215_17.peg, 1051651.3.1813_17.peg, 1051651.3.1814_17.peg, LCA211_RS06460, WP_003566103.1

Subsystem: Arginine and proline metabolism